Metabolic pathways - Azoarcus sp. CIB (part 1 of 9)
KEGG pathway azi01100
Organism: Azoarcus sp. CIB (Prokaryotes > Bacteria > Betaproteobacteria > Azoarcus)
The steps and any description are KEGG's general ones. This genome's genes are matched to them by orthology.
Class: Pathway map

[Fatty acid biosynthesis, elongation (module M00083, complete in this genome)]
(1) Acetyl-[acyl-carrier protein] + Malonyl-[acyl-carrier protein] <=> Acetoacetyl-[acp]. Acetyl-[acyl-carrier protein] + Malonyl-[acyl-carrier protein] <=> Acetoacetyl-[acp] + CO2 + Acyl-carrier protein (R04355, EC 2.3.1.179, 2.3.1.41). Catalysed by 3-oxoacyl-[acyl-carrier-protein] synthase I: AzCIB_1910; 3-oxoacyl-[acyl-carrier-protein] synthase II: AzCIB_1763, AzCIB_2799.
(2) Acetoacetyl-[acp] <=> (3R)-3-Hydroxybutanoyl-[acyl-carrier protein]. (3R)-3-Hydroxybutanoyl-[acyl-carrier protein] + NADP+ <=> Acetoacetyl-[acp] + NADPH + H+ (R04533, EC 1.1.1.100). Catalysed by 3-oxoacyl-[acyl-carrier protein] reductase: AzCIB_1477, AzCIB_1615, AzCIB_1913, AzCIB_2310, AzCIB_2415, AzCIB_2466, AzCIB_2510, AzCIB_2541, AzCIB_2801.
(3) (3R)-3-Hydroxybutanoyl-[acyl-carrier protein] <=> But-2-enoyl-[acyl-carrier protein]. (3R)-3-Hydroxybutanoyl-[acyl-carrier protein] <=> But-2-enoyl-[acyl-carrier protein] + H2O (R04428, EC 4.2.1.59). Catalysed by 3-hydroxyacyl-[acyl-carrier-protein] dehydratase: AzCIB_1902, AzCIB_2214.
(4) But-2-enoyl-[acyl-carrier protein] <=> Butyryl-[acp]. Butyryl-[acp] + NAD+ <=> But-2-enoyl-[acyl-carrier protein] + NADH + H+ (R04429, EC 1.3.1.9). Catalysed by enoyl-[acyl-carrier protein] reductase I: AzCIB_1559, AzCIB_1831. Alternatively: Butyryl-[acp] + NADP+ <=> But-2-enoyl-[acyl-carrier protein] + NADPH + H+ (R04430, EC 1.3.1.10). Catalysed by enoyl-[acyl-carrier protein] reductase I: AzCIB_1559, AzCIB_1831.
(5) Butyryl-[acp] + Malonyl-[acyl-carrier protein] <=> 3-Oxohexanoyl-[acp]. Butyryl-[acp] + Malonyl-[acyl-carrier protein] <=> 3-Oxohexanoyl-[acp] + CO2 + Acyl-carrier protein (R04952, EC 2.3.1.179, 2.3.1.41). Catalysed by 3-oxoacyl-[acyl-carrier-protein] synthase I: AzCIB_1910; 3-oxoacyl-[acyl-carrier-protein] synthase II: AzCIB_1763, AzCIB_2799.
(6) 3-Oxohexanoyl-[acp] <=> (3R)-3-Hydroxyhexanoyl-[acyl-carrier protein]. (3R)-3-Hydroxyhexanoyl-[acyl-carrier protein] + NADP+ <=> 3-Oxohexanoyl-[acp] + NADPH + H+ (R04953, EC 1.1.1.100). Catalysed by 3-oxoacyl-[acyl-carrier protein] reductase: AzCIB_1477, AzCIB_1615, AzCIB_1913, AzCIB_2310, AzCIB_2415, AzCIB_2466, AzCIB_2510, AzCIB_2541, AzCIB_2801.
(7) (3R)-3-Hydroxyhexanoyl-[acyl-carrier protein] <=> trans-Hex-2-enoyl-[acp]. (3R)-3-Hydroxyhexanoyl-[acyl-carrier protein] <=> trans-Hex-2-enoyl-[acp] + H2O (R04954, EC 4.2.1.59). Catalysed by 3-hydroxyacyl-[acyl-carrier-protein] dehydratase: AzCIB_1902, AzCIB_2214.
(8) trans-Hex-2-enoyl-[acp] <=> Hexanoyl-[acp]. Hexanoyl-[acp] + NAD+ <=> trans-Hex-2-enoyl-[acp] + NADH + H+ (R04955, EC 1.3.1.9). Catalysed by enoyl-[acyl-carrier protein] reductase I: AzCIB_1559, AzCIB_1831. Alternatively: Hexanoyl-[acp] + NADP+ <=> trans-Hex-2-enoyl-[acp] + NADPH + H+ (R04956, EC 1.3.1.10). Catalysed by enoyl-[acyl-carrier protein] reductase I: AzCIB_1559, AzCIB_1831.
(9) Hexanoyl-[acp] + Malonyl-[acyl-carrier protein] <=> 3-Oxooctanoyl-[acp]. Hexanoyl-[acp] + Malonyl-[acyl-carrier protein] <=> 3-Oxooctanoyl-[acp] + CO2 + Acyl-carrier protein (R04957, EC 2.3.1.179, 2.3.1.41). Catalysed by 3-oxoacyl-[acyl-carrier-protein] synthase I: AzCIB_1910; 3-oxoacyl-[acyl-carrier-protein] synthase II: AzCIB_1763, AzCIB_2799.
(10) 3-Oxooctanoyl-[acp] <=> (3R)-3-Hydroxyoctanoyl-[acyl-carrier protein]. (3R)-3-Hydroxyoctanoyl-[acyl-carrier protein] + NADP+ <=> 3-Oxooctanoyl-[acp] + NADPH + H+ (R04536, EC 1.1.1.100). Catalysed by 3-oxoacyl-[acyl-carrier protein] reductase: AzCIB_1477, AzCIB_1615, AzCIB_1913, AzCIB_2310, AzCIB_2415, AzCIB_2466, AzCIB_2510, AzCIB_2541, AzCIB_2801.
(11) (3R)-3-Hydroxyoctanoyl-[acyl-carrier protein] <=> trans-Oct-2-enoyl-[acp]. (3R)-3-Hydroxyoctanoyl-[acyl-carrier protein] <=> trans-Oct-2-enoyl-[acp] + H2O (R04537, EC 4.2.1.59). Catalysed by 3-hydroxyacyl-[acyl-carrier-protein] dehydratase: AzCIB_1902, AzCIB_2214.
(12) trans-Oct-2-enoyl-[acp] <=> Octanoyl-[acp]. Octanoyl-[acp] + NAD+ <=> trans-Oct-2-enoyl-[acp] + NADH + H+ (R04958, EC 1.3.1.9). Catalysed by enoyl-[acyl-carrier protein] reductase I: AzCIB_1559, AzCIB_1831. Alternatively: Octanoyl-[acp] + NADP+ <=> trans-Oct-2-enoyl-[acp] + NADPH + H+ (R04959, EC 1.3.1.10). Catalysed by enoyl-[acyl-carrier protein] reductase I: AzCIB_1559, AzCIB_1831.
(13) Octanoyl-[acp] + Malonyl-[acyl-carrier protein] <=> 3-Oxodecanoyl-[acp]. Octanoyl-[acp] + Malonyl-[acyl-carrier protein] <=> 3-Oxodecanoyl-[acp] + CO2 + Acyl-carrier protein (R04960, EC 2.3.1.179, 2.3.1.41). Catalysed by 3-oxoacyl-[acyl-carrier-protein] synthase I: AzCIB_1910; 3-oxoacyl-[acyl-carrier-protein] synthase II: AzCIB_1763, AzCIB_2799.
(14) 3-Oxodecanoyl-[acp] <=> (3R)-3-Hydroxydecanoyl-[acyl-carrier protein]. (3R)-3-Hydroxydecanoyl-[acyl-carrier protein] + NADP+ <=> 3-Oxodecanoyl-[acp] + NADPH (R04534, EC 1.1.1.100). Catalysed by 3-oxoacyl-[acyl-carrier protein] reductase: AzCIB_1477, AzCIB_1615, AzCIB_1913, AzCIB_2310, AzCIB_2415, AzCIB_2466, AzCIB_2510, AzCIB_2541, AzCIB_2801.
(15) (3R)-3-Hydroxydecanoyl-[acyl-carrier protein] <=> trans-Dec-2-enoyl-[acp]. (3R)-3-Hydroxydecanoyl-[acyl-carrier protein] <=> trans-Dec-2-enoyl-[acp] + H2O (R04535, EC 4.2.1.59). Catalysed by 3-hydroxyacyl-[acyl-carrier-protein] dehydratase: AzCIB_1902, AzCIB_2214.
(16) trans-Dec-2-enoyl-[acp] <=> Decanoyl-[acp]. Decanoyl-[acp] + NAD+ <=> trans-Dec-2-enoyl-[acp] + NADH + H+ (R04961, EC 1.3.1.9). Catalysed by enoyl-[acyl-carrier protein] reductase I: AzCIB_1559, AzCIB_1831. Alternatively: Decanoyl-[acp] + NADP+ <=> trans-Dec-2-enoyl-[acp] + NADPH + H+ (R04962, EC 1.3.1.10). Catalysed by enoyl-[acyl-carrier protein] reductase I: AzCIB_1559, AzCIB_1831.
(17) Decanoyl-[acp] + Malonyl-[acyl-carrier protein] <=> 3-Oxododecanoyl-[acp]. Decanoyl-[acp] + Malonyl-[acyl-carrier protein] <=> 3-Oxododecanoyl-[acp] + CO2 + Acyl-carrier protein (R04963, EC 2.3.1.179, 2.3.1.41). Catalysed by 3-oxoacyl-[acyl-carrier-protein] synthase I: AzCIB_1910; 3-oxoacyl-[acyl-carrier-protein] synthase II: AzCIB_1763, AzCIB_2799.
(18) 3-Oxododecanoyl-[acp] <=> (3R)-3-Hydroxydodecanoyl-[acyl-carrier protein]. (3R)-3-Hydroxydodecanoyl-[acyl-carrier protein] + NADP+ <=> 3-Oxododecanoyl-[acp] + NADPH + H+ (R04964, EC 1.1.1.100). Catalysed by 3-oxoacyl-[acyl-carrier protein] reductase: AzCIB_1477, AzCIB_1615, AzCIB_1913, AzCIB_2310, AzCIB_2415, AzCIB_2466, AzCIB_2510, AzCIB_2541, AzCIB_2801.
(19) (3R)-3-Hydroxydodecanoyl-[acyl-carrier protein] <=> trans-Dodec-2-enoyl-[acp]. (3R)-3-Hydroxydodecanoyl-[acyl-carrier protein] <=> trans-Dodec-2-enoyl-[acp] + H2O (R04965, EC 4.2.1.59). Catalysed by 3-hydroxyacyl-[acyl-carrier-protein] dehydratase: AzCIB_1902, AzCIB_2214.
(20) trans-Dodec-2-enoyl-[acp] <=> Dodecanoyl-[acyl-carrier protein]. Dodecanoyl-[acyl-carrier protein] + NAD+ <=> trans-Dodec-2-enoyl-[acp] + NADH + H+ (R04724, EC 1.3.1.9). Catalysed by enoyl-[acyl-carrier protein] reductase I: AzCIB_1559, AzCIB_1831. Alternatively: Dodecanoyl-[acyl-carrier protein] + NADP+ <=> trans-Dodec-2-enoyl-[acp] + NADPH + H+ (R04725, EC 1.3.1.10). Catalysed by enoyl-[acyl-carrier protein] reductase I: AzCIB_1559, AzCIB_1831.
(21) Dodecanoyl-[acyl-carrier protein] + Malonyl-[acyl-carrier protein] <=> 3-Oxotetradecanoyl-[acp]. Dodecanoyl-[acyl-carrier protein] + Malonyl-[acyl-carrier protein] <=> 3-Oxotetradecanoyl-[acp] + CO2 + Acyl-carrier protein (R04726, EC 2.3.1.179, 2.3.1.41). Catalysed by 3-oxoacyl-[acyl-carrier-protein] synthase I: AzCIB_1910; 3-oxoacyl-[acyl-carrier-protein] synthase II: AzCIB_1763, AzCIB_2799.
(22) 3-Oxotetradecanoyl-[acp] <=> (3R)-3-Hydroxytetradecanoyl-[acyl-carrier protein]. (3R)-3-Hydroxytetradecanoyl-[acyl-carrier protein] + NADP+ <=> 3-Oxotetradecanoyl-[acp] + NADPH + H+ (R04566, EC 1.1.1.100). Catalysed by 3-oxoacyl-[acyl-carrier protein] reductase: AzCIB_1477, AzCIB_1615, AzCIB_1913, AzCIB_2310, AzCIB_2415, AzCIB_2466, AzCIB_2510, AzCIB_2541, AzCIB_2801.
(23) (3R)-3-Hydroxytetradecanoyl-[acyl-carrier protein] <=> trans-Tetradec-2-enoyl-[acp]. (3R)-3-Hydroxytetradecanoyl-[acyl-carrier protein] <=> trans-Tetradec-2-enoyl-[acp] + H2O (R04568, EC 4.2.1.59). Catalysed by 3-hydroxyacyl-[acyl-carrier-protein] dehydratase: AzCIB_1902, AzCIB_2214.
(24) trans-Tetradec-2-enoyl-[acp] <=> Tetradecanoyl-[acp]. Tetradecanoyl-[acp] + NAD+ <=> trans-Tetradec-2-enoyl-[acp] + NADH + H+ (R04966, EC 1.3.1.9). Catalysed by enoyl-[acyl-carrier protein] reductase I: AzCIB_1559, AzCIB_1831. Alternatively: Tetradecanoyl-[acp] + NADP+ <=> trans-Tetradec-2-enoyl-[acp] + NADPH + H+ (R04967, EC 1.3.1.10). Catalysed by enoyl-[acyl-carrier protein] reductase I: AzCIB_1559, AzCIB_1831.
(25) Tetradecanoyl-[acp] + Malonyl-[acyl-carrier protein] <=> 3-Oxohexadecanoyl-[acp]. Tetradecanoyl-[acp] + Malonyl-[acyl-carrier protein] <=> 3-Oxohexadecanoyl-[acp] + CO2 + Acyl-carrier protein (R04968, EC 2.3.1.179, 2.3.1.41). Catalysed by 3-oxoacyl-[acyl-carrier-protein] synthase I: AzCIB_1910; 3-oxoacyl-[acyl-carrier-protein] synthase II: AzCIB_1763, AzCIB_2799.
(26) 3-Oxohexadecanoyl-[acp] <=> (3R)-3-Hydroxypalmitoyl-[acyl-carrier protein]. (3R)-3-Hydroxypalmitoyl-[acyl-carrier protein] + NADP+ <=> 3-Oxohexadecanoyl-[acp] + NADPH + H+ (R04543, EC 1.1.1.100). Catalysed by 3-oxoacyl-[acyl-carrier protein] reductase: AzCIB_1477, AzCIB_1615, AzCIB_1913, AzCIB_2310, AzCIB_2415, AzCIB_2466, AzCIB_2510, AzCIB_2541, AzCIB_2801.
(27) (3R)-3-Hydroxypalmitoyl-[acyl-carrier protein] <=> trans-Hexadec-2-enoyl-[acp]. (3R)-3-Hydroxypalmitoyl-[acyl-carrier protein] <=> trans-Hexadec-2-enoyl-[acp] + H2O (R04544, EC 4.2.1.59). Catalysed by 3-hydroxyacyl-[acyl-carrier-protein] dehydratase: AzCIB_1902, AzCIB_2214.
(28) trans-Hexadec-2-enoyl-[acp] <=> Hexadecanoyl-[acp]. Hexadecanoyl-[acp] + NAD+ <=> trans-Hexadec-2-enoyl-[acp] + NADH + H+ (R04969, EC 1.3.1.9). Catalysed by enoyl-[acyl-carrier protein] reductase I: AzCIB_1559, AzCIB_1831. Alternatively: Hexadecanoyl-[acp] + NADP+ <=> trans-Hexadec-2-enoyl-[acp] + NADPH + H+ (R04970, EC 1.3.1.10). Catalysed by enoyl-[acyl-carrier protein] reductase I: AzCIB_1559, AzCIB_1831.

[beta-Oxidation (module M00087, complete in this genome)]
(1) Palmitoyl-CoA <=> trans-Hexadec-2-enoyl-CoA. Palmitoyl-CoA + FAD <=> trans-Hexadec-2-enoyl-CoA + FADH2 (R01279, EC 1.3.8.7, 1.3.8.8, 1.3.99.-). Catalysed by acyl-CoA dehydrogenase: AzCIB_2469, AzCIB_2474, AzCIB_2507, AzCIB_2533, AzCIB_2540, AzCIB_4475, AzCIB_4616; long-chain-acyl-CoA dehydrogenase: AzCIB_2531; acyl-CoA dehydrogenase: AzCIB_4206.
(2) trans-Hexadec-2-enoyl-CoA <=> (S)-3-Hydroxyhexadecanoyl-CoA. (S)-3-Hydroxyhexadecanoyl-CoA <=> trans-Hexadec-2-enoyl-CoA + H2O (R04738, EC 4.2.1.17). Catalysed by enoyl-CoA hydratase: AzCIB_0640, AzCIB_1939, AzCIB_2914; 3-hydroxyacyl-CoA dehydrogenase / enoyl-CoA hydratase / 3-hydroxybutyryl-CoA epimerase: AzCIB_4204; 3-hydroxyacyl-CoA dehydrogenase / enoyl-CoA hydratase / 3-hydroxybutyryl-CoA epimerase / enoyl-CoA isomerase: AzCIB_2517.
(3) (S)-3-Hydroxyhexadecanoyl-CoA <=> 3-Oxopalmitoyl-CoA. (S)-3-Hydroxyhexadecanoyl-CoA + NAD+ <=> 3-Oxopalmitoyl-CoA + NADH + H+ (R04737, EC 1.1.1.35). Catalysed by 3-hydroxyacyl-CoA dehydrogenase / enoyl-CoA hydratase / 3-hydroxybutyryl-CoA epimerase: AzCIB_4204; 3-hydroxyacyl-CoA dehydrogenase / enoyl-CoA hydratase / 3-hydroxybutyryl-CoA epimerase / enoyl-CoA isomerase: AzCIB_2517; 3-hydroxyacyl-CoA dehydrogenase: AzCIB_4201.
(4) 3-Oxopalmitoyl-CoA <=> Tetradecanoyl-CoA + Acetyl-CoA. Tetradecanoyl-CoA + Acetyl-CoA <=> CoA + 3-Oxopalmitoyl-CoA (R03991, EC 2.3.1.16). Catalysed by acetyl-CoA acyltransferase: AzCIB_2519, AzCIB_2433, AzCIB_4200.
(5) Tetradecanoyl-CoA <=> trans-Tetradec-2-enoyl-CoA. Tetradecanoyl-CoA + FAD <=> trans-Tetradec-2-enoyl-CoA + FADH2 (R03990, EC 1.3.8.7, 1.3.8.8, 1.3.99.-). Catalysed by acyl-CoA dehydrogenase: AzCIB_2469, AzCIB_2474, AzCIB_2507, AzCIB_2533, AzCIB_2540, AzCIB_4475, AzCIB_4616; long-chain-acyl-CoA dehydrogenase: AzCIB_2531; acyl-CoA dehydrogenase: AzCIB_4206.
(6) trans-Tetradec-2-enoyl-CoA <=> (S)-3-Hydroxytetradecanoyl-CoA. (S)-3-Hydroxytetradecanoyl-CoA <=> trans-Tetradec-2-enoyl-CoA + H2O (R04740, EC 4.2.1.17). Catalysed by enoyl-CoA hydratase: AzCIB_0640, AzCIB_1939, AzCIB_2914; 3-hydroxyacyl-CoA dehydrogenase / enoyl-CoA hydratase / 3-hydroxybutyryl-CoA epimerase: AzCIB_4204; 3-hydroxyacyl-CoA dehydrogenase / enoyl-CoA hydratase / 3-hydroxybutyryl-CoA epimerase / enoyl-CoA isomerase: AzCIB_2517.
(7) (S)-3-Hydroxytetradecanoyl-CoA <=> 3-Oxotetradecanoyl-CoA. (S)-3-Hydroxytetradecanoyl-CoA + NAD+ <=> 3-Oxotetradecanoyl-CoA + NADH (R04739, EC 1.1.1.35). Catalysed by 3-hydroxyacyl-CoA dehydrogenase / enoyl-CoA hydratase / 3-hydroxybutyryl-CoA epimerase: AzCIB_4204; 3-hydroxyacyl-CoA dehydrogenase / enoyl-CoA hydratase / 3-hydroxybutyryl-CoA epimerase / enoyl-CoA isomerase: AzCIB_2517; 3-hydroxyacyl-CoA dehydrogenase: AzCIB_4201.
(8) 3-Oxotetradecanoyl-CoA <=> Lauroyl-CoA + Acetyl-CoA. Lauroyl-CoA + Acetyl-CoA <=> CoA + 3-Oxotetradecanoyl-CoA (R03858, EC 2.3.1.16). Catalysed by acetyl-CoA acyltransferase: AzCIB_2519, AzCIB_2433, AzCIB_4200.
(9) Lauroyl-CoA <=> 2-trans-Dodecenoyl-CoA. Lauroyl-CoA + FAD <=> 2-trans-Dodecenoyl-CoA + FADH2 (R03857, EC 1.3.8.7, 1.3.8.8, 1.3.99.-). Catalysed by acyl-CoA dehydrogenase: AzCIB_2469, AzCIB_2474, AzCIB_2507, AzCIB_2533, AzCIB_2540, AzCIB_4475, AzCIB_4616; long-chain-acyl-CoA dehydrogenase: AzCIB_2531; acyl-CoA dehydrogenase: AzCIB_4206.
(10) 2-trans-Dodecenoyl-CoA <=> (S)-3-Hydroxydodecanoyl-CoA. (S)-3-Hydroxydodecanoyl-CoA <=> 2-trans-Dodecenoyl-CoA + H2O (R04170, EC 4.2.1.17). Catalysed by enoyl-CoA hydratase: AzCIB_0640, AzCIB_1939, AzCIB_2914; 3-hydroxyacyl-CoA dehydrogenase / enoyl-CoA hydratase / 3-hydroxybutyryl-CoA epimerase: AzCIB_4204; 3-hydroxyacyl-CoA dehydrogenase / enoyl-CoA hydratase / 3-hydroxybutyryl-CoA epimerase / enoyl-CoA isomerase: AzCIB_2517.
(11) (S)-3-Hydroxydodecanoyl-CoA <=> 3-Oxododecanoyl-CoA. (S)-3-Hydroxydodecanoyl-CoA + NAD+ <=> 3-Oxododecanoyl-CoA + NADH + H+ (R04741, EC 1.1.1.35). Catalysed by 3-hydroxyacyl-CoA dehydrogenase / enoyl-CoA hydratase / 3-hydroxybutyryl-CoA epimerase: AzCIB_4204; 3-hydroxyacyl-CoA dehydrogenase / enoyl-CoA hydratase / 3-hydroxybutyryl-CoA epimerase / enoyl-CoA isomerase: AzCIB_2517; 3-hydroxyacyl-CoA dehydrogenase: AzCIB_4201.
(12) 3-Oxododecanoyl-CoA <=> Decanoyl-CoA + Acetyl-CoA. Decanoyl-CoA + Acetyl-CoA <=> CoA + 3-Oxododecanoyl-CoA (R04742, EC 2.3.1.16). Catalysed by acetyl-CoA acyltransferase: AzCIB_2519, AzCIB_2433, AzCIB_4200.
(13) Decanoyl-CoA <=> trans-Dec-2-enoyl-CoA. Decanoyl-CoA + FAD <=> trans-Dec-2-enoyl-CoA + FADH2 (R04754, EC 1.3.8.7, 1.3.8.8, 1.3.99.-). Catalysed by acyl-CoA dehydrogenase: AzCIB_2469, AzCIB_2474, AzCIB_2507, AzCIB_2533, AzCIB_2540, AzCIB_4475, AzCIB_4616; long-chain-acyl-CoA dehydrogenase: AzCIB_2531; acyl-CoA dehydrogenase: AzCIB_4206.
(14) trans-Dec-2-enoyl-CoA <=> (S)-Hydroxydecanoyl-CoA. (S)-Hydroxydecanoyl-CoA <=> trans-Dec-2-enoyl-CoA + H2O (R04744, EC 4.2.1.17). Catalysed by enoyl-CoA hydratase: AzCIB_0640, AzCIB_1939, AzCIB_2914; 3-hydroxyacyl-CoA dehydrogenase / enoyl-CoA hydratase / 3-hydroxybutyryl-CoA epimerase: AzCIB_4204; 3-hydroxyacyl-CoA dehydrogenase / enoyl-CoA hydratase / 3-hydroxybutyryl-CoA epimerase / enoyl-CoA isomerase: AzCIB_2517.
(15) (S)-Hydroxydecanoyl-CoA <=> 3-Oxodecanoyl-CoA. (S)-Hydroxydecanoyl-CoA + NAD+ <=> 3-Oxodecanoyl-CoA + NADH + H+ (R04743, EC 1.1.1.35). Catalysed by 3-hydroxyacyl-CoA dehydrogenase: AzCIB_4201.
(16) 3-Oxodecanoyl-CoA <=> Octanoyl-CoA + Acetyl-CoA. Octanoyl-CoA + Acetyl-CoA <=> CoA + 3-Oxodecanoyl-CoA (R03778, EC 2.3.1.16). Catalysed by acetyl-CoA acyltransferase: AzCIB_2519, AzCIB_2433, AzCIB_4200.
(17) Octanoyl-CoA <=> trans-Oct-2-enoyl-CoA. Octanoyl-CoA + FAD <=> trans-Oct-2-enoyl-CoA + FADH2 (R03777, EC 1.3.8.7, 1.3.8.8, 1.3.99.-). Catalysed by acyl-CoA dehydrogenase: AzCIB_2469, AzCIB_2474, AzCIB_2507, AzCIB_2533, AzCIB_2540, AzCIB_4475, AzCIB_4616; long-chain-acyl-CoA dehydrogenase: AzCIB_2531; acyl-CoA dehydrogenase: AzCIB_4206.
(18) trans-Oct-2-enoyl-CoA <=> (S)-3-Hydroxyoctanoyl-CoA. (S)-3-Hydroxyoctanoyl-CoA <=> trans-Oct-2-enoyl-CoA + H2O (R04746, EC 4.2.1.17). Catalysed by enoyl-CoA hydratase: AzCIB_0640, AzCIB_1939, AzCIB_2914; 3-hydroxyacyl-CoA dehydrogenase / enoyl-CoA hydratase / 3-hydroxybutyryl-CoA epimerase: AzCIB_4204; 3-hydroxyacyl-CoA dehydrogenase / enoyl-CoA hydratase / 3-hydroxybutyryl-CoA epimerase / enoyl-CoA isomerase: AzCIB_2517.
(19) (S)-3-Hydroxyoctanoyl-CoA <=> 3-Oxooctanoyl-CoA. (S)-3-Hydroxyoctanoyl-CoA + NAD+ <=> 3-Oxooctanoyl-CoA + NADH + H+ (R04745, EC 1.1.1.35). Catalysed by 3-hydroxyacyl-CoA dehydrogenase / enoyl-CoA hydratase / 3-hydroxybutyryl-CoA epimerase: AzCIB_4204; 3-hydroxyacyl-CoA dehydrogenase / enoyl-CoA hydratase / 3-hydroxybutyryl-CoA epimerase / enoyl-CoA isomerase: AzCIB_2517; 3-hydroxyacyl-CoA dehydrogenase: AzCIB_4201.
(20) 3-Oxooctanoyl-CoA <=> Hexanoyl-CoA + Acetyl-CoA. Hexanoyl-CoA + Acetyl-CoA <=> CoA + 3-Oxooctanoyl-CoA (R04747, EC 2.3.1.16). Catalysed by acetyl-CoA acyltransferase: AzCIB_2519, AzCIB_2433, AzCIB_4200.
(21) Hexanoyl-CoA <=> trans-Hex-2-enoyl-CoA. Hexanoyl-CoA + FAD <=> trans-Hex-2-enoyl-CoA + FADH2 (R04751, EC 1.3.8.1, 1.3.8.7, 1.3.8.8, 1.3.99.-). Catalysed by butyryl-CoA dehydrogenase: AzCIB_0430; acyl-CoA dehydrogenase: AzCIB_2469, AzCIB_2474, AzCIB_2507, AzCIB_2533, AzCIB_2540, AzCIB_4475, AzCIB_4616; long-chain-acyl-CoA dehydrogenase: AzCIB_2531; acyl-CoA dehydrogenase: AzCIB_4206.
(22) trans-Hex-2-enoyl-CoA <=> (S)-Hydroxyhexanoyl-CoA. (S)-Hydroxyhexanoyl-CoA <=> trans-Hex-2-enoyl-CoA + H2O (R04749, EC 4.2.1.17). Catalysed by enoyl-CoA hydratase: AzCIB_0640, AzCIB_1939, AzCIB_2914; 3-hydroxyacyl-CoA dehydrogenase / enoyl-CoA hydratase / 3-hydroxybutyryl-CoA epimerase: AzCIB_4204; 3-hydroxyacyl-CoA dehydrogenase / enoyl-CoA hydratase / 3-hydroxybutyryl-CoA epimerase / enoyl-CoA isomerase: AzCIB_2517.
(23) (S)-Hydroxyhexanoyl-CoA <=> 3-Oxohexanoyl-CoA. (S)-Hydroxyhexanoyl-CoA + NAD+ <=> 3-Oxohexanoyl-CoA + NADH + H+ (R04748, EC 1.1.1.35). Catalysed by 3-hydroxyacyl-CoA dehydrogenase / enoyl-CoA hydratase / 3-hydroxybutyryl-CoA epimerase: AzCIB_4204; 3-hydroxyacyl-CoA dehydrogenase / enoyl-CoA hydratase / 3-hydroxybutyryl-CoA epimerase / enoyl-CoA isomerase: AzCIB_2517; 3-hydroxyacyl-CoA dehydrogenase: AzCIB_4201.
(24) 3-Oxohexanoyl-CoA <=> Butanoyl-CoA + Acetyl-CoA. Acetyl-CoA + Butanoyl-CoA <=> CoA + 3-Oxohexanoyl-CoA (R01177, EC 2.3.1.16, 2.3.1.9). Catalysed by acetyl-CoA C-acetyltransferase: AzCIB_0429, AzCIB_1781, AzCIB_2515, AzCIB_2519, AzCIB_2730, AzCIB_2936, AzCIB_4205, AzCIB_4488; acetyl-CoA acyltransferase: AzCIB_2519, AzCIB_2433, AzCIB_4200.
(25) Butanoyl-CoA <=> Crotonoyl-CoA. Butanoyl-CoA + FAD <=> FADH2 + Crotonoyl-CoA (R01175, EC 1.3.8.1, 1.3.8.7, 1.3.99.-). Catalysed by butyryl-CoA dehydrogenase: AzCIB_0430; acyl-CoA dehydrogenase: AzCIB_2469, AzCIB_2474, AzCIB_2507, AzCIB_2533, AzCIB_2540, AzCIB_4475, AzCIB_4616; acyl-CoA dehydrogenase: AzCIB_4206.
(26) Crotonoyl-CoA <=> (S)-3-Hydroxybutanoyl-CoA. (S)-3-Hydroxybutanoyl-CoA <=> Crotonoyl-CoA + H2O (R03026, EC 4.2.1.150, 4.2.1.17). Catalysed by enoyl-CoA hydratase: AzCIB_0640, AzCIB_1939, AzCIB_2914; short-chain-enoyl-CoA hydratase: AzCIB_2426, AzCIB_4609; 3-hydroxyacyl-CoA dehydrogenase / enoyl-CoA hydratase / 3-hydroxybutyryl-CoA epimerase: AzCIB_4204; 3-hydroxyacyl-CoA dehydrogenase / enoyl-CoA hydratase / 3-hydroxybutyryl-CoA epimerase / enoyl-CoA isomerase: AzCIB_2517; enoyl-CoA hydratase / 3-hydroxyacyl-CoA dehydrogenase: AzCIB_1778.
(27) (S)-3-Hydroxybutanoyl-CoA <=> Acetoacetyl-CoA. (S)-3-Hydroxybutanoyl-CoA + NAD+ <=> Acetoacetyl-CoA + NADH + H+ (R01975, EC 1.1.1.35). Catalysed by 3-hydroxyacyl-CoA dehydrogenase / enoyl-CoA hydratase / 3-hydroxybutyryl-CoA epimerase: AzCIB_4204; 3-hydroxyacyl-CoA dehydrogenase / enoyl-CoA hydratase / 3-hydroxybutyryl-CoA epimerase / enoyl-CoA isomerase: AzCIB_2517; 3-hydroxyacyl-CoA dehydrogenase: AzCIB_4201; enoyl-CoA hydratase / 3-hydroxyacyl-CoA dehydrogenase: AzCIB_1778.
(28) Acetoacetyl-CoA <=> Acetyl-CoA. 2 Acetyl-CoA <=> CoA + Acetoacetyl-CoA (R00238, EC 2.3.1.16, 2.3.1.9). Catalysed by acetyl-CoA C-acetyltransferase: AzCIB_0429, AzCIB_1781, AzCIB_2515, AzCIB_2519, AzCIB_2730, AzCIB_2936, AzCIB_4205, AzCIB_4488; acetyl-CoA acyltransferase: AzCIB_2519, AzCIB_2433, AzCIB_4200.

[Citrate cycle (TCA cycle, Krebs cycle) (module M00009, complete in this genome)]
(1) Acetyl-CoA + Oxaloacetate <=> Citrate. Citrate + CoA <=> Acetyl-CoA + H2O + Oxaloacetate (R00351, EC 2.3.3.1). Catalysed by citrate synthase: AzCIB_1865.
(2) Citrate <=> Isocitrate. Citrate <=> cis-Aconitate + H2O (R01325, EC 4.2.1.3). Catalysed by aconitate hydratase: AzCIB_2920; aconitate hydratase 2 / 2-methylisocitrate dehydratase: AzCIB_2919. Then: Isocitrate <=> cis-Aconitate + H2O (R01900, EC 4.2.1.3). Catalysed by aconitate hydratase: AzCIB_2920; aconitate hydratase 2 / 2-methylisocitrate dehydratase: AzCIB_2919. Alternatively: Citrate <=> Isocitrate (R01324, EC 4.2.1.3). Catalysed by aconitate hydratase: AzCIB_2920; aconitate hydratase 2 / 2-methylisocitrate dehydratase: AzCIB_2919.
(3) Isocitrate <=> 2-Oxoglutarate. Isocitrate + NADP+ <=> Oxalosuccinate + NADPH + H+ (R01899, EC 1.1.1.42). Catalysed by isocitrate dehydrogenase: AzCIB_3272, AzCIB_3273. Then: Oxalosuccinate <=> 2-Oxoglutarate + CO2 (R00268, EC 1.1.1.42). Catalysed by isocitrate dehydrogenase: AzCIB_3272, AzCIB_3273. Alternatively: Isocitrate + NADP+ <=> 2-Oxoglutarate + CO2 + NADPH + H+ (R00267, EC 1.1.1.42). Catalysed by isocitrate dehydrogenase: AzCIB_3272, AzCIB_3273.
(4) 2-Oxoglutarate + Enzyme N6-(lipoyl)lysine => [Dihydrolipoyllysine-residue succinyltransferase] S-succinyldihydrolipoyllysine. 2-Oxoglutarate + Thiamin diphosphate <=> 3-Carboxy-1-hydroxypropyl-ThPP + CO2 (R00621, EC 1.2.4.2). Catalysed by 2-oxoglutarate dehydrogenase E1 component: AzCIB_1864. Then: 3-Carboxy-1-hydroxypropyl-ThPP + Enzyme N6-(lipoyl)lysine <=> [Dihydrolipoyllysine-residue succinyltransferase] S-succinyldihydrolipoyllysine + Thiamin diphosphate (R03316, EC 1.2.4.2). Catalysed by 2-oxoglutarate dehydrogenase E1 component: AzCIB_1864. Alternatively: 2-Oxoglutarate + Enzyme N6-(lipoyl)lysine <=> [Dihydrolipoyllysine-residue succinyltransferase] S-succinyldihydrolipoyllysine + CO2 (R01700, EC 1.2.4.2). Catalysed by 2-oxoglutarate dehydrogenase E1 component: AzCIB_1864.
(5) [Dihydrolipoyllysine-residue succinyltransferase] S-succinyldihydrolipoyllysine => Succinyl-CoA + Enzyme N6-(dihydrolipoyl)lysine. Succinyl-CoA + Enzyme N6-(dihydrolipoyl)lysine <=> CoA + [Dihydrolipoyllysine-residue succinyltransferase] S-succinyldihydrolipoyllysine (R02570, EC 2.3.1.61). Catalysed by 2-oxoglutarate dehydrogenase E2 component (dihydrolipoamide succinyltransferase): AzCIB_1863.
(6) Enzyme N6-(dihydrolipoyl)lysine <=> Enzyme N6-(lipoyl)lysine. Enzyme N6-(dihydrolipoyl)lysine + NAD+ <=> Enzyme N6-(lipoyl)lysine + NADH + H+ (R07618, EC 1.8.1.4). Catalysed by dihydrolipoyl dehydrogenase: AzCIB_0982, AzCIB_1862, AzCIB_2286.
- Alternative to steps 4-5: 2-Oxoglutarate <=> Succinyl-CoA. 2 Reduced ferredoxin + Succinyl-CoA + CO2 + 2 H+ <=> 2 Oxidized ferredoxin + 2-Oxoglutarate + CoA (R01197, EC 1.2.7.11, 1.2.7.3). Catalysed by 2-oxoglutarate/2-oxoacid ferredoxin oxidoreductase subunit alpha: AzCIB_1255, AzCIB_2856, AzCIB_4480; 2-oxoglutarate/2-oxoacid ferredoxin oxidoreductase subunit beta: AzCIB_1256, AzCIB_2855, AzCIB_4479.
(7) Succinyl-CoA <=> Succinate. ATP + Succinate + CoA <=> ADP + Orthophosphate + Succinyl-CoA (R00405, EC 6.2.1.5). Catalysed by succinyl-CoA synthetase alpha subunit: AzCIB_0673; succinyl-CoA synthetase beta subunit: AzCIB_0672. Alternatively: Succinyl-CoA + Acetate <=> Acetyl-CoA + Succinate (R10343, EC 2.8.3.18). Catalysed by succinyl-CoA:acetate CoA-transferase: AzCIB_4145.
(8) Succinate <=> Fumarate. Quinone + Succinate <=> Hydroquinone + Fumarate (R02164, EC 1.3.5.1). Catalysed by succinate dehydrogenase flavoprotein subunit: AzCIB_1868; succinate dehydrogenase iron-sulfur subunit: AzCIB_1867, AzCIB_2410; succinate dehydrogenase cytochrome b subunit: AzCIB_1870, AzCIB_2412; succinate dehydrogenase membrane anchor subunit: AzCIB_1869, AzCIB_2411; succinate dehydrogenase flavoprotein subunit: AzCIB_0446; succinate dehydrogenase iron-sulfur subunit: AzCIB_0447; succinate dehydrogenase subunit C: AzCIB_0448; succinate dehydrogenase subunit D: AzCIB_0449.
(9) Fumarate <=> (S)-Malate. (S)-Malate <=> Fumarate + H2O (R01082, EC 4.2.1.2). Catalysed by fumarate hydratase, class I: AzCIB_1324; fumarate hydratase, class II: AzCIB_4094.
(10) (S)-Malate <=> Oxaloacetate. (S)-Malate + NAD+ <=> Oxaloacetate + NADH + H+ (R00342, EC 1.1.1.37). Catalysed by malate dehydrogenase: AzCIB_1872.

[Tetrahydrofolate biosynthesis, GTP => THF (module M00126, complete in this genome)]
(1) GTP <=> Formamidopyrimidine nucleoside triphosphate. GTP + H2O <=> Formamidopyrimidine nucleoside triphosphate (R00428, EC 3.5.4.16). Catalysed by GTP cyclohydrolase IA: AzCIB_1557, AzCIB_2530; GTP cyclohydrolase IB: AzCIB_3316.
(2) Formamidopyrimidine nucleoside triphosphate <=> 2,5-Diaminopyrimidine nucleoside triphosphate. Formamidopyrimidine nucleoside triphosphate + H2O <=> 2,5-Diaminopyrimidine nucleoside triphosphate + Formate (R05046, EC 3.5.4.16). Catalysed by GTP cyclohydrolase IA: AzCIB_1557, AzCIB_2530; GTP cyclohydrolase IB: AzCIB_3316.
(3) 2,5-Diaminopyrimidine nucleoside triphosphate <=> 2,5-Diamino-6-(5'-triphosphoryl-3',4'-trihydroxy-2'-oxopentyl)-amino-4-oxopyrimidine (R05048, EC 3.5.4.16). Catalysed by GTP cyclohydrolase IA: AzCIB_1557, AzCIB_2530; GTP cyclohydrolase IB: AzCIB_3316.
(4) 2,5-Diamino-6-(5'-triphosphoryl-3',4'-trihydroxy-2'-oxopentyl)-amino-4-oxopyrimidine <=> 7,8-Dihydroneopterin 3'-triphosphate. 7,8-Dihydroneopterin 3'-triphosphate + H2O <=> 2,5-Diamino-6-(5'-triphosphoryl-3',4'-trihydroxy-2'-oxopentyl)-amino-4-oxopyrimidine (R04639, EC 3.5.4.16). Catalysed by GTP cyclohydrolase IA: AzCIB_1557, AzCIB_2530; GTP cyclohydrolase IB: AzCIB_3316.
(5) 7,8-Dihydroneopterin 3'-triphosphate <=> Dihydroneopterin phosphate. 7,8-Dihydroneopterin 3'-triphosphate + H2O <=> Dihydroneopterin phosphate + Diphosphate (R04638, EC 3.6.1.67). Catalysed by dihydroneopterin triphosphate diphosphatase: AzCIB_3648.
(6) Dihydroneopterin phosphate <=> 7,8-Dihydroneopterin. Reaction R04621. No gene is listed for this step.
- Alternative to steps 5-6: 7,8-Dihydroneopterin 3'-triphosphate <=> 7,8-Dihydroneopterin. 7,8-Dihydroneopterin 3'-triphosphate + 3 H2O <=> 7,8-Dihydroneopterin + 3 Orthophosphate (R04620, EC 3.1.3.1). Catalysed by alkaline phosphatase D: AzCIB_1194.
(7) 7,8-Dihydroneopterin <=> 6-(Hydroxymethyl)-7,8-dihydropterin. 7,8-Dihydroneopterin <=> Glycolaldehyde + 6-(Hydroxymethyl)-7,8-dihydropterin (R03504, EC 4.1.2.25). Catalysed by 7,8-dihydroneopterin aldolase/epimerase/oxygenase: AzCIB_1174, AzCIB_2128, AzCIB_3223.
(8) 6-(Hydroxymethyl)-7,8-dihydropterin <=> 6-Hydroxymethyl-7,8-dihydropterin diphosphate. ATP + 6-(Hydroxymethyl)-7,8-dihydropterin <=> AMP + 6-Hydroxymethyl-7,8-dihydropterin diphosphate (R03503, EC 2.7.6.3). Catalysed by 2-amino-4-hydroxy-6-hydroxymethyldihydropteridine diphosphokinase: AzCIB_3514.
(9) From the product of step 7: 6-(Hydroxymethyl)-7,8-dihydropterin <=> Dihydropteroate. 6-(Hydroxymethyl)-7,8-dihydropterin + 4-Aminobenzoate <=> Dihydropteroate + H2O (R03066, EC 2.5.1.15). Catalysed by dihydropteroate synthase: AzCIB_3004.
(10) From the product of step 8: 6-Hydroxymethyl-7,8-dihydropterin diphosphate <=> Dihydropteroate. 6-Hydroxymethyl-7,8-dihydropterin diphosphate + 4-Aminobenzoate <=> Diphosphate + Dihydropteroate (R03067, EC 2.5.1.15). Catalysed by dihydropteroate synthase: AzCIB_3004.
(11) Dihydropteroate <=> Dihydrofolate. ATP + Dihydropteroate + L-Glutamate <=> ADP + Orthophosphate + Dihydrofolate (R02237, EC 6.3.2.12, 6.3.2.17). Catalysed by dihydrofolate synthase / folylpolyglutamate synthase: AzCIB_3033.
(12) Dihydrofolate <=> Tetrahydrofolate. Tetrahydrofolate + NAD+ <=> Dihydrofolate + NADH + H+ (R00936, EC 1.5.1.3). Catalysed by dihydrofolate reductase: AzCIB_3194. Alternatively: Tetrahydrofolate + NADP+ <=> Dihydrofolate + NADPH + H+ (R00939, EC 1.5.1.3). Catalysed by dihydrofolate reductase: AzCIB_3194.

[Valine/isoleucine biosynthesis, pyruvate => valine / 2-oxobutanoate => isoleucine (module M00019, complete in this genome)]
(1) Pyruvate <=> (S)-2-Acetolactate. (S)-2-Acetolactate + CO2 <=> 2 Pyruvate (R00226, EC 2.2.1.6). Catalysed by acetolactate synthase I/II/III large subunit: AzCIB_3049, AzCIB_3525; acetolactate synthase I/III small subunit: AzCIB_3048, AzCIB_3526.
(2) (S)-2-Acetolactate <=> 3-Hydroxy-3-methyl-2-oxobutanoic acid (R05071, EC 1.1.1.86). Catalysed by ketol-acid reductoisomerase: AzCIB_3527.
(3) 3-Hydroxy-3-methyl-2-oxobutanoic acid => (R)-2,3-Dihydroxy-3-methylbutanoate. (R)-2,3-Dihydroxy-3-methylbutanoate + NADP+ <=> 3-Hydroxy-3-methyl-2-oxobutanoic acid + NADPH + H+ (R04440, EC 1.1.1.86). Catalysed by ketol-acid reductoisomerase: AzCIB_3527.
- Alternative to steps 2-3: (S)-2-Acetolactate => (R)-2,3-Dihydroxy-3-methylbutanoate. (R)-2,3-Dihydroxy-3-methylbutanoate + NADP+ <=> (S)-2-Acetolactate + NADPH + H+ (R04439, EC 1.1.1.86). Catalysed by ketol-acid reductoisomerase: AzCIB_3527.
(4) (R)-2,3-Dihydroxy-3-methylbutanoate <=> 3-Methyl-2-oxobutanoic acid. (R)-2,3-Dihydroxy-3-methylbutanoate <=> 3-Methyl-2-oxobutanoic acid + H2O (R04441, EC 4.2.1.9). Catalysed by dihydroxy-acid dehydratase: AzCIB_1411, AzCIB_3925.
